2016_01_18_meoh_models (marichards/methanococcus): Isoprenoid Biosynthesis; Archaeal Lipids
Organism: an organism or community that the file does not name
7 reactions and 6 genes.

- Acetyl-CoA + H2O + Acetoacetyl-CoA → H+ + CoA + HMG-CoA in the cytosol. (S)-3-Hydroxy-3-methylglutaryl-CoA acetoacetyl-CoA-lyase (EC 2.3.3.10, 4.1.3.5), encoded by mmp1211.
- 2 H+ + 2 NADPH + HMG-CoA → CoA + 2 NADP + Mevalonic acid in the cytosol. (R)-Mevalonate:NADP+ oxidoreductase (CoA acylating) (EC 1.1.1.34), encoded by mmp0087.
- ATP + Mevalonic acid ⇌ ADP + 5-phosphomevalonate in the cytosol. ATP:(R)-mevalonate 5-phosphotransferase (EC 2.7.1.36), encoded by mmp1335.
- 5-phosphomevalonate ⇌ CO2 + Isopentenyl phosphate in the cytosol. 5-diphosphomevalonate carboxylase (EC 4.1.1.33), no gene assigned.
- Phosphate + Isopentenyl phosphate ⇌ Isopentenyldiphosphate in the cytosol. Isopentenyl phosphate kinase, encoded by mmp1645.
- Isopentenyldiphosphate ⇌ DMAPP in the cytosol. Isopentenyl-diphosphate delta3-delta2-isomerase (EC 5.3.3.2), encoded by mmp0043.
- H+ + NADH + Glycerone-phosphate ⇌ NAD + Glycerol-3-phosphate in the cytosol. sn-Glycerol-3-phosphate:NAD+ 2-oxidoreductase (EC 1.1.1.8, 1.1.1.94, 1.1.1.261), encoded by mmp0225.